AGORA 1.03 Kocuria palustris PEL: Heme synthesis
Organism: Kocuria palustris PEL
10 reactions and 9 genes.

reaction | equation | compartment | EC | gene rule | PMID
glutamate-1-semialdehyde aminotransferase | L-Glutamate 1-semialdehyde <-> 5-Amino-4-oxopentanoate | cytosol | 5.4.3.8 | g.25806.CDS.2028 | -
Porphobilinogen Synthase | 2 5-Amino-4-oxopentanoate -> 2 Water + proton + Porphobilinogen | cytosol | 4.2.1.24 | g.25806.CDS.2128 | -
Hydroxymethylbilane Synthase | Water + 4 Porphobilinogen -> Hydroxymethylbilane + 4 Ammonium | cytosol | 2.5.1.61, 4.3.1.8 | g.25806.CDS.2544 | -
Uroporphyrinogen-Iii Synthase | Hydroxymethylbilane -> Water + Uroporphyrinogen III | cytosol | 4.2.1.75 | g.25806.CDS.2111 | -
Uroporphyrinogen Decarboxylase (Uroporphyrinogen Iii) | 4 proton + Uroporphyrinogen III -> 4 carbon dioxide + Coproporphyrinogen III | cytosol | 4.1.1.37 | g.25806.CDS.2374 | -
Coproporphyrinogen Oxidase (O2 Required) | Coproporphyrinogen III + 2 proton + O2 -> 2 carbon dioxide + 2 Water + Protoporphyrinogen IX | cytosol | 1.3.3.3 | g.25806.CDS.643 | -
protoporphyrin hydrolase | 3 O2 + 2 Protoporphyrinogen IX -> 6 Water + 2 Protoporphyrin | cytosol | - | g.25806.CDS.2124 | -
Ferrochelatase, Cytosol | Fe2+ + Protoporphyrin -> 2 proton + Protoheme | cytosol | - | g.25806.CDS.2357 | -
Heme O synthase | Farnesyl diphosphate + Water + Protoheme -> Heme O + Diphosphate | cytosol | 2.5.1.- | g.25806.CDS.2275 | -
uroporphyrinogen decarboxylase (uroporphyrinogen I) | UroporphyrinogenI + 4 proton -> 4 carbon dioxide + Coproporphyrinogen I | cytosol | - | g.25806.CDS.2374 | -

Genes: g.25806.CDS.643, g.25806.CDS.2357, g.25806.CDS.2028, g.25806.CDS.2275, g.25806.CDS.2544, g.25806.CDS.2128, g.25806.CDS.2124, g.25806.CDS.2111, g.25806.CDS.2374